Inositol phosphate metabolism in Ruminococcus gauvreauii DSM 19829
Subsystem of . (ModelSEED/MicrobiomeNotebooks), a genome-scale metabolic model of Ruminococcus gauvreauii DSM 19829. It holds 5 reactions and 11 genes.
The model file names no subsystems; reactions are grouped by the subsystem or pathway that their identifiers have in BiGG, VMH, KEGG or MetaCyc, so a group may be only a fragment of its pathway.

1. 1D-myo-Inositol 1-phosphate phosphohydrolase (rxn00881_c0), EC 3.1.3.25
   H2O + Inositol 1-phosphate → Phosphate + L-Inositol  (cytosol)
   Genes: DBGIOG_10730

2. ATP:5-dehydro-2-deoxy-D-gluconate 6-phosphotransferase (rxn03023_c0), EC 2.7.1.92
   ATP + 5-Dehydro-2-deoxy-D-gluconate → ADP + H+ + DKHP  (cytosol)
   Genes: DBGIOG_14665

3. 5-Deoxy-glucuranate isomerase (rxn12146_c0), EC 5.3.1.-
   5-Deoxy glucuronic acid ⇌ DKH  (cytosol)
   Genes: DBGIOG_10990 or DBGIOG_13310 or DBGIOG_14675 or DBGIOG_16500 or DBGIOG_10990 or DBGIOG_13310 or DBGIOG_14675 or DBGIOG_16500

4. 1D-myo-Inositol 4-phosphate phosphohydrolase (rxn00882_c0), EC 3.1.3.25
   H2O + Inositol 4-phosphate → Phosphate + L-Inositol  (cytosol)
   Genes: DBGIOG_10730

5. 2,4,6/3,5-Pentahydroxycyclohexanone hydro-lyase (rxn02007_c0), EC 4.2.1.44
   2-Inosose → H2O + DKDI  (cytosol)
   Genes: DBGIOG_03445 or DBGIOG_06320 or DBGIOG_10850 or DBGIOG_13330 or DBGIOG_18150